Generated by homology with MetaCyc database (JunGeng/Microbiota-D3), a genome-scale metabolic model of Phocaeicola vulgatus ATCC 8482: subsystems with one or two reactions (part 4 of 5)

fatty acid biosynthesis (plant mitochondria)
1. malonyl CoA-acyl carrier protein transacylase;[acyl-carrier-protein] S-malonyltransferase;[acp] S-malonyltransferase;malonyl-CoA:ACP transacylase;[acyl-carrier protein] S-malonyltransferase;malonyl CoA-acyl carrier protein transacylase, mitochondrial;malonyl-CoA:[acyl-carrier protein] S-malonyltransferase, EC 2.3.1.86, 2.3.1.85, 2.3.1.39
   Acyl carrier protein + malonyl-CoA → CoA + Malonyl-acyl-carrierprotein-  (system)
   Genes: fabD

fatty acid biosynthesis initiation I
1. malonyl CoA-acyl carrier protein transacylase;[acyl-carrier-protein] S-malonyltransferase;[acp] S-malonyltransferase;malonyl-CoA:ACP transacylase;[acyl-carrier protein] S-malonyltransferase;malonyl CoA-acyl carrier protein transacylase, mitochondrial;malonyl-CoA:[acyl-carrier protein] S-malonyltransferase, EC 2.3.1.86, 2.3.1.85, 2.3.1.39
   Acyl carrier protein + malonyl-CoA → CoA + Malonyl-acyl-carrierprotein-  (system)
   Genes: fabD
2. acetoacyl-[acp] synthase;beta-ketoacyl-ACP synthase;beta-ketoacyl-[acp] synthase;beta-ketoacyl-[acyl-carrier-protein] synthase, EC 2.3.1.180
   acetyl-CoA + Malonyl-acyl-carrierprotein- + H+ → Acetoacetyl-ACP + CO2 + CoA  (system)
   Genes: BVU_RS02315

palmitoleate biosynthesis I (from (5Z)-dodec-5-enoate)
1. 3-oxo-cis-Delta7-tetradecenoyl-[acp] synthase, EC 2.3.1.179, 2.3.1.41
   Cis-Delta5-dodecenoyl-ACPs + Malonyl-acyl-carrierprotein- + H+ → 3-oxo-cis-D7-tetradecenoyl-ACPs + Acyl carrier protein + CO2  (system)
   Genes: BVU_RS05130
2. 3-oxo-cis-Delta9-hexadecenoyl-[acp] synthase, EC 2.3.1.179, 2.3.1.41
   Cis-Delta7-tetradecenoyl-ACPs + Malonyl-acyl-carrierprotein- + H+ → 3-oxo-cis-D9-hexadecenoyl-ACPs + Acyl carrier protein + CO2  (system)
   Genes: BVU_RS05130

CMP-legionaminate biosynthesis II
1. legionaminate synthase;N,N'-diacetyllegionaminate synthase, EC 2.5.1.101
   2,4-diacetamido-2,4,6-trideoxy-alpha-D-mannopyranose + phosphoenolpyruvate + H2O → 5,7-diacetamido-3,5,7,9-tetradeoxy-D-glycero-D-galacto-nonulopyranosonate + phosphate  (system)
   Genes: neuB
   Evidence: PMID 18275154
2. CMP-legionaminate synthase;CMP-legionaminic acid synthase, EC 2.7.7.82
   5,7-diacetamido-3,5,7,9-tetradeoxy-D-glycero-D-galacto-nonulopyranosonate + CTP → CMP-N,N'-diacetyllegionaminate + diphosphate  (system)
   Genes: BVU_RS20245
   Evidence: PMID 18275154, 19282391

tRNA-uridine 2-thiolation (thermophilic bacteria)
1. [sulfur carrier protein TtuB] adenylyltransferase
   ATP + H+ + C-terminal Gly-Gly residue → Adenylated-ThiS-Proteins + diphosphate  (system)
   Genes: BVU_RS17810

8-amino-7-oxononanoate biosynthesis I
1. 3-oxo-pimeloyl-[acp] methyl ester synthase, EC 2.3.1.179, 2.3.1.41
   Glutaryl-ACP-methyl-esters + Malonyl-acyl-carrierprotein- + H+ → 3-Ketopimeloyl-ACP-methyl-esters + Acyl carrier protein + CO2  (system)
   Genes: BVU_RS05130
2. pimeloyl-[acp] methyl ester esterase;pimeloyl-[acyl-carrier protein] methyl ester esterase;pimelyl-[acyl-carrier protein] methyl ester esterase, EC 3.1.1.85
   O-[S-(6-methoxycarbonylhexanoyl)pantetheine-4'-phosphoryl]-L-serine(1-) residue + H2O → methanol + H+ + 7-Hydroxy-7-oxoheptanoyl-[acyl-carrier protein]  (system)
   Genes: BVU_RS14000

rhamnogalacturonan type I degradation II (bacteria)
1. unsaturated rhamnogalacturonyl hydrolase, EC 3.2.1.172
   2-O-(4-deoxy-beta-L-threo-hex-4-enopyranuronosyl)-alpha-L-rhamnopyranose + H2O → 4-deoxy-L-threo-hex-4-enopyranuronate + L-Rhamnose  (system)
   Genes: BVU_RS06605
   Evidence: PMID 15906318, 16781735, 16870154

L-glutamate degradation VII (to butanoate)
1. pyruvate synthase;pyruvate:ferredoxin oxidoreductase;pyruvate ferredoxin oxidoreductase;pyruvate-ferredoxin oxidoreductase, EC 1.2.7.1
   CoA + 2 Oxidized-ferredoxins + pyruvate ⇌ acetyl-CoA + CO2 + H+ + 2 Reduced-ferredoxins  (system)
   Genes: nifJ

isopropanol biosynthesis (engineered)
1. pyruvate synthase;pyruvate:ferredoxin oxidoreductase;pyruvate ferredoxin oxidoreductase;pyruvate-ferredoxin oxidoreductase, EC 1.2.7.1
   CoA + 2 Oxidized-ferredoxins + pyruvate ⇌ acetyl-CoA + CO2 + H+ + 2 Reduced-ferredoxins  (system)
   Genes: nifJ

pyruvate fermentation to acetate I
1. pyruvate synthase;pyruvate:ferredoxin oxidoreductase;pyruvate ferredoxin oxidoreductase;pyruvate-ferredoxin oxidoreductase, EC 1.2.7.1
   CoA + 2 Oxidized-ferredoxins + pyruvate ⇌ acetyl-CoA + CO2 + H+ + 2 Reduced-ferredoxins  (system)
   Genes: nifJ

pyruvate fermentation to acetate III
1. pyruvate synthase;pyruvate:ferredoxin oxidoreductase;pyruvate ferredoxin oxidoreductase;pyruvate-ferredoxin oxidoreductase, EC 1.2.7.1
   CoA + 2 Oxidized-ferredoxins + pyruvate ⇌ acetyl-CoA + CO2 + H+ + 2 Reduced-ferredoxins  (system)
   Genes: nifJ

pyruvate fermentation to acetate VI
1. pyruvate synthase;pyruvate:ferredoxin oxidoreductase;pyruvate ferredoxin oxidoreductase;pyruvate-ferredoxin oxidoreductase, EC 1.2.7.1
   CoA + 2 Oxidized-ferredoxins + pyruvate ⇌ acetyl-CoA + CO2 + H+ + 2 Reduced-ferredoxins  (system)
   Genes: nifJ

pyruvate fermentation to acetate VII
1. pyruvate synthase;pyruvate:ferredoxin oxidoreductase;pyruvate ferredoxin oxidoreductase;pyruvate-ferredoxin oxidoreductase, EC 1.2.7.1
   CoA + 2 Oxidized-ferredoxins + pyruvate ⇌ acetyl-CoA + CO2 + H+ + 2 Reduced-ferredoxins  (system)
   Genes: nifJ

pyruvate fermentation to acetone
1. pyruvate synthase;pyruvate:ferredoxin oxidoreductase;pyruvate ferredoxin oxidoreductase;pyruvate-ferredoxin oxidoreductase, EC 1.2.7.1
   CoA + 2 Oxidized-ferredoxins + pyruvate ⇌ acetyl-CoA + CO2 + H+ + 2 Reduced-ferredoxins  (system)
   Genes: nifJ

pyruvate fermentation to ethanol III
1. pyruvate synthase;pyruvate:ferredoxin oxidoreductase;pyruvate ferredoxin oxidoreductase;pyruvate-ferredoxin oxidoreductase, EC 1.2.7.1
   CoA + 2 Oxidized-ferredoxins + pyruvate ⇌ acetyl-CoA + CO2 + H+ + 2 Reduced-ferredoxins  (system)
   Genes: nifJ

pyruvate fermentation to hexanol (engineered)
1. pyruvate synthase;pyruvate:ferredoxin oxidoreductase;pyruvate ferredoxin oxidoreductase;pyruvate-ferredoxin oxidoreductase, EC 1.2.7.1
   CoA + 2 Oxidized-ferredoxins + pyruvate ⇌ acetyl-CoA + CO2 + H+ + 2 Reduced-ferredoxins  (system)
   Genes: nifJ

reductive monocarboxylic acid cycle
1. pyruvate synthase;pyruvate:ferredoxin oxidoreductase;pyruvate ferredoxin oxidoreductase;pyruvate-ferredoxin oxidoreductase, EC 1.2.7.1
   CoA + 2 Oxidized-ferredoxins + pyruvate ⇌ acetyl-CoA + CO2 + H+ + 2 Reduced-ferredoxins  (system)
   Genes: nifJ
2. pyruvate formate-lyase;pyruvate formate lyase, EC 2.3.1.54
   acetyl-CoA + formate ⇌ CoA + pyruvate  (system)
   Genes: pflB

glycine biosynthesis II
1. glycine decarboxylase;glycine dehydrogenase, EC 1.4.4.2
   glycine + PROTEIN-LIPOYLLYSINE + H+ ⇌ AMINOMETHYLDIHYDROLIPOYL-GCVH + CO2  (system)
   Genes: gcvP

glycine cleavage
1. glycine decarboxylase;glycine dehydrogenase, EC 1.4.4.2
   glycine + PROTEIN-LIPOYLLYSINE + H+ ⇌ AMINOMETHYLDIHYDROLIPOYL-GCVH + CO2  (system)
   Genes: gcvP
2. aminomethyltransferase, EC 2.1.2.10
   AMINOMETHYLDIHYDROLIPOYL-GCVH + H4PteGlun ⇌ ammonium + DIHYDROLIPOYL-GCVH + (-)CH2H4folate  (system)
   Genes: gcvT

methanogenesis from dimethylamine
1. methylated MtbC protein:CoM methyltransferase, EC 2.1.1.247
   coenzyme M + Methylated-MtbC-Proteins → methyl-CoM + MtbC-Proteins + H+  (system)
   Genes: BVU_RS14760

methanofuran biosynthesis
1. 2-furaldehyde phosphate aminotransferase, EC 2.6.1.108
   (5-formylfuran-3-yl)methyl phosphate + L-alanine → [5-(aminomethyl)furan-3-yl]methyl phosphate + pyruvate  (system)
   Genes: BVU_RS00730

thioredoxin pathway
1. thioredoxin reductase, EC 1.8.1.9
   NADPH + Ox-Thioredoxin + H+ → NADP+ + Red-Thioredoxin  (system)
   Genes: trxB

3-dehydroquinate biosynthesis I
1. 3-dehydroquinate synthase, EC 4.2.3.4
   3-deoxy-D-arabino-heptulosonate 7-phosphate → 3-dehydroquinate + phosphate  (system)
   Genes: aroB

gallate biosynthesis
1. 3-dehydroquinate dehydratase, EC 4.2.1.10
   3-dehydroquinate ⇌ 3-dehydroshikimate + H2O  (system)
   Genes: aroQ

quinate degradation I
1. 3-dehydroquinate dehydratase, EC 4.2.1.10
   3-dehydroquinate ⇌ 3-dehydroshikimate + H2O  (system)
   Genes: aroQ

quinate degradation II
1. 3-dehydroquinate dehydratase, EC 4.2.1.10
   3-dehydroquinate ⇌ 3-dehydroshikimate + H2O  (system)
   Genes: aroQ

D-arabinose degradation III
1. alpha-ketoglutaric semialdehyde dehydrogenase;2,5-dioxovalerate dehydrogenase;alpha-ketoglutarate semialdehyde dehydrogenase;2,5-dioxopentanoate dehydrogenase, EC 1.2.1.26
   2,5-dioxopentanoate + NADP+ + H2O → 2-oxoglutarate + NADPH + 2 H+  (system)
   Genes: WP_085938711.1

D-galactarate degradation II
1. alpha-ketoglutaric semialdehyde dehydrogenase;2,5-dioxovalerate dehydrogenase;alpha-ketoglutarate semialdehyde dehydrogenase;2,5-dioxopentanoate dehydrogenase, EC 1.2.1.26
   2,5-dioxopentanoate + NADP+ + H2O → 2-oxoglutarate + NADPH + 2 H+  (system)
   Genes: WP_085938711.1

D-galacturonate degradation II
1. alpha-ketoglutaric semialdehyde dehydrogenase;2,5-dioxovalerate dehydrogenase;alpha-ketoglutarate semialdehyde dehydrogenase;2,5-dioxopentanoate dehydrogenase, EC 1.2.1.26
   2,5-dioxopentanoate + NADP+ + H2O → 2-oxoglutarate + NADPH + 2 H+  (system)
   Genes: WP_085938711.1

D-glucarate degradation II
1. alpha-ketoglutaric semialdehyde dehydrogenase;2,5-dioxovalerate dehydrogenase;alpha-ketoglutarate semialdehyde dehydrogenase;2,5-dioxopentanoate dehydrogenase, EC 1.2.1.26
   2,5-dioxopentanoate + NADP+ + H2O → 2-oxoglutarate + NADPH + 2 H+  (system)
   Genes: WP_085938711.1

D-glucuronate degradation II
1. alpha-ketoglutaric semialdehyde dehydrogenase;2,5-dioxovalerate dehydrogenase;alpha-ketoglutarate semialdehyde dehydrogenase;2,5-dioxopentanoate dehydrogenase, EC 1.2.1.26
   2,5-dioxopentanoate + NADP+ + H2O → 2-oxoglutarate + NADPH + 2 H+  (system)
   Genes: WP_085938711.1

D-xylose degradation III
1. alpha-ketoglutaric semialdehyde dehydrogenase;2,5-dioxovalerate dehydrogenase;alpha-ketoglutarate semialdehyde dehydrogenase;2,5-dioxopentanoate dehydrogenase, EC 1.2.1.26
   2,5-dioxopentanoate + NADP+ + H2O → 2-oxoglutarate + NADPH + 2 H+  (system)
   Genes: WP_085938711.1

D-xylose degradation V
1. alpha-ketoglutaric semialdehyde dehydrogenase;2,5-dioxovalerate dehydrogenase;alpha-ketoglutarate semialdehyde dehydrogenase;2,5-dioxopentanoate dehydrogenase, EC 1.2.1.26
   2,5-dioxopentanoate + NADP+ + H2O → 2-oxoglutarate + NADPH + 2 H+  (system)
   Genes: WP_085938711.1

trans-4-hydroxy-L-proline degradation II
1. alpha-ketoglutaric semialdehyde dehydrogenase;2,5-dioxovalerate dehydrogenase;alpha-ketoglutarate semialdehyde dehydrogenase;2,5-dioxopentanoate dehydrogenase, EC 1.2.1.26
   2,5-dioxopentanoate + NADP+ + H2O → 2-oxoglutarate + NADPH + 2 H+  (system)
   Genes: WP_085938711.1

biotin biosynthesis from 8-amino-7-oxononanoate II
1. biotin synthase, EC 2.8.1.6
   dethiobiotin + 2 Reduced-2Fe-2S-Ferredoxins + 2 S-Adenosyl-L-methionine + S-sulfanyl-[sulfur acceptor] → biotin + 2 5'-deoxyadenosine + 2 L-methionine + 2 Oxidized-2Fe-2S-Ferredoxins + Unsulfurated-Sulfur-Acceptors  (system)
   Genes: bioB

alkane biosynthesis II
1. long-chain-fatty-acidmdashCoA ligase;long-chain-fatty-acid-CoA ligase;Very long-chain acyl-CoA synthetase, EC 6.2.1.3
   ATP + CoA + Long-Chain-Fatty-Acids → AMP + Long-Chain-Acyl-CoAs + diphosphate  (system)
   Genes: BVU_RS07510

long chain fatty acid ester synthesis (engineered)
1. long-chain-fatty-acidmdashCoA ligase;long-chain-fatty-acid-CoA ligase;Very long-chain acyl-CoA synthetase, EC 6.2.1.3
   ATP + CoA + Long-Chain-Fatty-Acids → AMP + Long-Chain-Acyl-CoAs + diphosphate  (system)
   Genes: BVU_RS07510

long-chain fatty acid activation
1. long-chain-fatty-acidmdashCoA ligase;long-chain-fatty-acid-CoA ligase;Very long-chain acyl-CoA synthetase, EC 6.2.1.3
   ATP + CoA + Long-Chain-Fatty-Acids → AMP + Long-Chain-Acyl-CoAs + diphosphate  (system)
   Genes: BVU_RS07510

phosphatidylcholine acyl editing
1. long-chain-fatty-acidmdashCoA ligase;long-chain-fatty-acid-CoA ligase;Very long-chain acyl-CoA synthetase, EC 6.2.1.3
   ATP + CoA + Long-Chain-Fatty-Acids → AMP + Long-Chain-Acyl-CoAs + diphosphate  (system)
   Genes: BVU_RS07510
2. 1-acylglycerophosphocholine O-acyltransferase;acyl-CoA:lysophosphatidylcholine acyltransferase;TAfaZzin, EC 2.3.1.23
   1-Acyl-sn-glycero-3-phosphocholines + ACYL-COA ⇌ CoA + Lecithin  (system)
   Genes: BVU_RS11495
   Evidence: PMID 6497849

wax esters biosynthesis II
1. long-chain-fatty-acidmdashCoA ligase;long-chain-fatty-acid-CoA ligase;Very long-chain acyl-CoA synthetase, EC 6.2.1.3
   ATP + CoA + Long-Chain-Fatty-Acids → AMP + Long-Chain-Acyl-CoAs + diphosphate  (system)
   Genes: BVU_RS07510

alpha-dystroglycan glycosylation
1. ribitol-5-phosphate cytidylyltransferase;D-ribitol-5-phosphate cytidylyltransferase, EC 2.7.7.40
   D-ribitol 5-phosphate + CTP + H+ → CDP-ribitol + diphosphate  (system)
   Genes: BVU_RS02420

streptomycin biosynthesis
1. alpha-D-glucose-1-phosphate cytidylyltransferase, EC 2.7.7.33
   CTP + alpha-D-glucopyranose 1-phosphate + H+ ⇌ CDP-alpha-D-glucose + diphosphate  (system)
   Genes: rfbF
2. phosphoglucomutase;alpha-phosphoglucomutase, EC 5.4.2.2
   alpha-D-glucopyranose 1-phosphate ⇌ D-glucose-6-phosphate  (system)
   Genes: BVU_RS19070

acetan biosynthesis
1. undecaprenyl-phosphate glucose phosphotransferase, EC 2.7.8.31
   UDP-alpha-D-glucose + di-trans,octa-cis-undecaprenyl phosphate → alpha-D-glucopyranosyl-diphosphoundecaprenol + UMP  (system)
   Genes: BVU_RS13465 or BVU_RS19790 or WP_011965592.1

xanthan biosynthesis
1. undecaprenyl-phosphate glucose phosphotransferase, EC 2.7.8.31
   UDP-alpha-D-glucose + di-trans,octa-cis-undecaprenyl phosphate → alpha-D-glucopyranosyl-diphosphoundecaprenol + UMP  (system)
   Genes: BVU_RS13465 or BVU_RS19790 or WP_011965592.1

juvenile hormone III biosynthesis I
1. farnesyl diphosphate phosphohydrolase;farnesyl diphosphate phosphatase, EC 3.6.1.68
   (2E,6E)-farnesyl diphosphate + H2O → (2E,6E)-farnesyl phosphate + H+ + phosphate  (system)
   Genes: BVU_RS05920
   Evidence: PMID 19168029

2-aminoethylphosphonate degradation I
1. 2-aminoethylphosphonate aminotransferase, EC 2.6.1.37
   (2-aminoethyl)phosphonate + pyruvate ⇌ phosphonoacetaldehyde + L-alanine  (system)
   Genes: BVU_RS15155
2. phosphonoacetaldehyde hydrolase, EC 3.11.1.1
   phosphonoacetaldehyde + H2O ⇌ acetaldehyde + H+ + phosphate  (system)
   Genes: phnX

2-aminoethylphosphonate degradation II
1. 2-aminoethylphosphonate aminotransferase, EC 2.6.1.37
   (2-aminoethyl)phosphonate + pyruvate ⇌ phosphonoacetaldehyde + L-alanine  (system)
   Genes: BVU_RS15155

gliotoxin biosynthesis
1. 3-benzyl-3,6 -bis(cysteinylglycine)-6-(hydroxymethyl)-diketopiperazine dipeptidase, EC 3.4.13.19
   3-benzyl-3,6 -bis(cysteinylglycine)- 6-(hydroxymethyl)-diketopiperazine + 2 H2O → 3-benzyl-3,6 -bis(cysteinyl)- 6-(hydroxymethyl)-diketopiperazine + 2 glycine  (system)
   Genes: BVU_RS06675 or BVU_RS17250
   Evidence: PMID 24039048

sulfur reduction III
1. NAD(P)H sulfur oxidoreductase, EC 1.8.1.18
   S0 + NADH-P-OR-NOP + H+ → hydrogen sulfide + NAD(P)+  (system)
   Genes: BVU_RS12200

arsenate detoxification I (glutaredoxin)
1. purine ribonucleoside:arsenate alpha-D-ribosyltransferase, EC 2.4.2.1
   arsenate + Purine-Ribonucleosides → Purine-Bases + ribose-1-arsenate  (system)
   Genes: BVU_RS08145

tetrapyrrole biosynthesis I (from glutamate)
1. glutamatemdashtRNA ligase;glutamyl-tRNAGlu synthetase, EC 6.1.1.17
   ATP + L-glutamate + GLT-tRNAs → AMP + Charged-GLT-tRNAs + diphosphate  (system)
   Genes: gltX

glutathione-mediated detoxification II
1. [Cys-Gly]-S-conjugate dipeptidase;cysteinylglycine-(S) conjugate dipeptidase
   CPD-6262 + H2O → glycine + S-Substituted-L-Cysteines  (system)
   Genes: BVU_RS06440
2. cysteine conjugate beta-lyase;L-cysteine-S-conjugate thiol-lyase (deaminating pyruvate-forming);cysteine-S-conjugate beta-lyase;cystein-S-conjugate beta-lyase, EC 4.4.1.13
   S-Substituted-L-Cysteines + H2O → ammonium + pyruvate + Thiols  (system)
   Genes: BVU_RS20945 or BVU_RS10460

L-selenocysteine biosynthesis I (bacteria)
1. seryl-tRNAsec synthetase;L-serine:tRNASec ligase (AMP-forming), EC 6.1.1.11
   ATP + L-serine + ALA-tRNAs → AMP + L-seryl-SEC-tRNAs + diphosphate  (system)
   Genes: serS

L-selenocysteine biosynthesis II (archaea and eukaryotes)
1. seryl-tRNAsec synthetase;L-serine:tRNASec ligase (AMP-forming), EC 6.1.1.11
   ATP + L-serine + ALA-tRNAs → AMP + L-seryl-SEC-tRNAs + diphosphate  (system)
   Genes: serS

gamma-glutamyl cycle
1. cysteinylglycine dipeptidase;Cys-Gly metallodipeptidase, EC 3.4.13.18
   L-cysteinylglycine + H2O → L-cysteine + glycine  (system)
   Genes: BVU_RS09760 or BVU_RS11935 or BVU_RS06440

glutathione degradation (DUG pathway - yeast)
1. cysteinylglycine dipeptidase;Cys-Gly metallodipeptidase, EC 3.4.13.18
   L-cysteinylglycine + H2O → L-cysteine + glycine  (system)
   Genes: BVU_RS09760 or BVU_RS11935 or BVU_RS06440

glutaminyl-tRNAgln biosynthesis via transamidation
1. glutamyl-tRNAGln synthetase, EC 6.1.1.24
   ATP + GLN-tRNAs + L-glutamate → AMP + L-glutamyl-tRNAGln + diphosphate  (system)
   Genes: gltX

(R)- and (S)-3-hydroxybutanoate biosynthesis (engineered)
1. acetoacetyl-CoA reductase;3-hydroxybutyryl-CoA dehydrogenase, EC 1.1.1.36
   acetoacetyl-CoA + NADPH + H+ → (3R)-3-hydroxybutanoyl-CoA + NADP+  (system)
   Genes: flxB
   Evidence: PMID 10099235

acetyl-CoA fermentation to butanoate II
1. acetoacetyl-CoA reductase;3-hydroxybutyryl-CoA dehydrogenase, EC 1.1.1.36
   acetoacetyl-CoA + NADPH + H+ → (3R)-3-hydroxybutanoyl-CoA + NADP+  (system)
   Genes: flxB
   Evidence: PMID 10099235

ethylmalonyl-CoA pathway
1. acetoacetyl-CoA reductase;3-hydroxybutyryl-CoA dehydrogenase, EC 1.1.1.36
   acetoacetyl-CoA + NADPH + H+ → (3R)-3-hydroxybutanoyl-CoA + NADP+  (system)
   Genes: flxB
   Evidence: PMID 10099235

polyhydroxybutanoate biosynthesis
1. acetoacetyl-CoA reductase;3-hydroxybutyryl-CoA dehydrogenase, EC 1.1.1.36
   acetoacetyl-CoA + NADPH + H+ → (3R)-3-hydroxybutanoyl-CoA + NADP+  (system)
   Genes: flxB
   Evidence: PMID 10099235

NAD salvage pathway III (to nicotinamide riboside)
1. NMN 5'-nucleotidase;beta-nicotinamide D-ribonucleotide phosphohydrolase, EC 3.1.3.5
   beta-nicotinamide D-ribonucleotide + H2O → 1-(beta-D ribofuranosyl)nicotinamide + phosphate  (system)
   Genes: BVU_RS00745

pyridine nucleotide cycling (plants)
1. NMN 5'-nucleotidase;beta-nicotinamide D-ribonucleotide phosphohydrolase, EC 3.1.3.5
   beta-nicotinamide D-ribonucleotide + H2O → 1-(beta-D ribofuranosyl)nicotinamide + phosphate  (system)
   Genes: BVU_RS00745
2. glutamine-dependent NAD(+) synthetase;glutamine-dependent NAD synthase;NAD synthetase (glutamine dependent);NAD+ synthetase, glutamine dependent, EC 6.3.5.1
   ATP + nicotinate adenine dinucleotide + L-glutamine + H2O → AMP + L-glutamate + NAD+ + diphosphate + H+  (system)
   Genes: BVU_RS11900

methanogenesis from methylamine
1. methylated MtmC protein:CoM methyltransferase, EC 2.1.1.247
   coenzyme M + Methylated-MtmC-Proteins → methyl-CoM + MtmC-Proteins + H+  (system)
   Genes: BVU_RS14760

limonene degradation III (to perillate)
1. limonene hydroxylase
   (4R)-limonene + NADH + oxygen + H+ → (4R)-perillyl alcohol + NAD+ + H2O  (system)
   Genes: BVU_RS03470 or BVU_RS16440 or BVU_RS11840 or BVU_RS13135 or BVU_RS01940 or BVU_RS10970 or BVU_RS16015 or BVU_RS17390 or BVU_RS17705
   Evidence: PMID 12743755

phosphatidylcholine biosynthesis VII
1. 1-acylglycerophosphocholine O-acyltransferase;acyl-CoA:lysophosphatidylcholine acyltransferase;TAfaZzin, EC 2.3.1.23
   1-Acyl-sn-glycero-3-phosphocholines + ACYL-COA ⇌ CoA + Lecithin  (system)
   Genes: BVU_RS11495
   Evidence: PMID 6497849

trans-zeatin biosynthesis
1. trans-zeatin riboside monophosphate phosphoribohydrolase
   trans-zeatin riboside monophosphate + H2O → ribose-5-phosphate + trans-zeatin  (system)
   Genes: BVU_RS05990
   Evidence: PMID 17287810
2. N6-(Delta2-isopentenyl)-adenosine 5'-monophosphate phosphoribohydrolase
   N6-(Delta2-isopentenyl)-adenosine 5'-monophosphate + H2O → ribose-5-phosphate + N6-dimethylallyladenine  (system)
   Genes: BVU_RS05990
   Evidence: PMID 17287810

N-end rule pathway I (prokaryotic)
1. leucyl-tRNAmdashprotein transferase, EC 2.3.2.6
   Charged-LEU-tRNAs + (2S)-2,6-diammoniohexanoyl → L-leucyl-L-lysyl-Protein + LEU-tRNAs + H+  (system)
   Genes: aat
2. leucyl-tRNAmdashprotein transferase, EC 2.3.2.6
   Charged-LEU-tRNAs + (2S)-5-{[amino(iminio)methyl]amino}-2-ammoniopentanoyl → L-leucyl-L-arginyl-Protein + LEU-tRNAs + H+  (system)
   Genes: aat

cis-zeatin biosynthesis
1. tRNA dimethylallyltransferase, EC 2.5.1.75
   dimethylallyl diphosphate + 16S -rRNA adenine → 2-methylthio-N-dimethylallyladenosine37 in tRNA + diphosphate  (system)
   Genes: miaA or miaA

queuosine biosynthesis
1. tRNA-guanine transglycosylase, EC 2.4.2.29
   preQ1 + 16S rRNA guanine → guanine + a 7-aminomethyl-7-deazaguanine at position 34 of a tRNA containing GUN anticodon  (system)
   Genes: tgt
2. tRNA preQ134 S-adenosylmethionine ribosyltransferase-isomerase, EC 2.4.99.17
   S-Adenosyl-L-methionine + a 7-aminomethyl-7-deazaguanine at position 34 of a tRNA containing GUN anticodon → adenine + L-methionine + H+ + a tRNA epoxyqueuosine  (system)
   Genes: queA or BVU_RS01690

L-homomethionine biosynthesis
1. 2-oxo-5-methylthiopentanoate aminotransferase
   5-(methylsulfanyl)-2-oxopentanoate + Amino-Acids-20 ⇌ 2-Oxo-carboxylates + L-homomethionine  (system)
   Genes: BVU_RS01360

ubiquinol-8 biosynthesis (eukaryotic)
1. 2-octaprenyl-6-methoxy-1,4-benzoquinone methylase, EC 2.1.1.201
   2-methoxy-6-all trans-octaprenyl-1,4-benzoquinol + S-Adenosyl-L-methionine → S-adenosyl-L-homocysteine + 6-methoxy-3-methyl-2-all-trans-octaprenyl-1,4-benzoquinol + H+  (system)
   Genes: ubiE

ubiquinol-8 biosynthesis (prokaryotic)
1. 2-octaprenyl-6-methoxy-1,4-benzoquinone methylase, EC 2.1.1.201
   2-methoxy-6-all trans-octaprenyl-1,4-benzoquinol + S-Adenosyl-L-methionine → S-adenosyl-L-homocysteine + 6-methoxy-3-methyl-2-all-trans-octaprenyl-1,4-benzoquinol + H+  (system)
   Genes: ubiE

vancomycin resistance II
1. D-alanine--D-serine ligase;D-Alanine--D-Serine ligase, EC 6.3.2.35
   ATP + D-alanine + D-serine → ADP + D-alanyl-D-serine + H+ + phosphate  (system)
   Genes: BVU_RS02785

3-methylbutanol biosynthesis (engineered)
1. 2-isopropylmalate synthase, EC 2.3.3.13
   3-methyl-2-oxobutanoate + acetyl-CoA + H2O → (2S)-2-isopropylmalate + CoA + H+  (system)
   Genes: BVU_RS10160

L-leucine biosynthesis
1. 2-isopropylmalate synthase, EC 2.3.3.13
   3-methyl-2-oxobutanoate + acetyl-CoA + H2O → (2S)-2-isopropylmalate + CoA + H+  (system)
   Genes: BVU_RS10160

peptidoglycan biosynthesis II (staphylococci)
1. peptidoglycan glycosyltransferase, EC 2.4.1.129
   2 ditrans,octacis-undecaprenyldiphospho-N-acetyl-(N-acetylglucosaminyl)muramoyl-L-alanyl-gamma-D-isoglutaminyl-L-lysyl-(glycyl)5-D-alanyl-D-alanine → a peptidoglycan dimer (S. aureus) + H+ + di-trans,octa-cis-undecaprenyl diphosphate  (system)
   Genes: BVU_RS16770
2. peptidoglycan DD transpeptidase, EC 3.4.16.4
   2 a peptidoglycan dimer (S. aureus) → a peptidoglycan with D,D cross-link (S. aureus) + D-alanine  (system)
   Genes: BVU_RS16770

Fe(II) oxidation
1. NADH:ubiquinone oxidoreductase (H+-transporting);NADH dehydrogenase;NADH-ubiquinone oxidoreductase;proton-translocating NADH-quinone oxidoreductase, EC 7.1.1.2
   NADH + H+ + UQ ⇌ NAD+ + UQH2  (system)
   Genes: BVU_RS08935 or BVU_RS08930 or nuoH or BVU_RS08895

NAD/NADH phosphorylation and dephosphorylation
1. NADH:ubiquinone oxidoreductase (H+-transporting);NADH dehydrogenase;NADH-ubiquinone oxidoreductase;proton-translocating NADH-quinone oxidoreductase, EC 7.1.1.2
   NADH + H+ + UQ ⇌ NAD+ + UQH2  (system)
   Genes: BVU_RS08935 or BVU_RS08930 or nuoH or BVU_RS08895
2. NAD kinase;NAD(+) kinase, EC 2.7.1.23
   ATP + NAD+ → ADP + NADP+ + H+  (system)
   Genes: BVU_RS02450

NADH to cytochrome bd oxidase electron transfer I
1. NADH:ubiquinone oxidoreductase (H+-transporting);NADH dehydrogenase;NADH-ubiquinone oxidoreductase;proton-translocating NADH-quinone oxidoreductase, EC 7.1.1.2
   NADH + H+ + UQ ⇌ NAD+ + UQH2  (system)
   Genes: BVU_RS08935 or BVU_RS08930 or nuoH or BVU_RS08895
2. cytochrome bd-II terminal oxidase;cytochrome bd-I ubiquinol oxidase
   oxygen + 2 UQH2 → 2 UQ + 2 H2O  (system)
   Genes: cydB or BVU_RS14090

NADH to cytochrome bo oxidase electron transfer I
1. NADH:ubiquinone oxidoreductase (H+-transporting);NADH dehydrogenase;NADH-ubiquinone oxidoreductase;proton-translocating NADH-quinone oxidoreductase, EC 7.1.1.2
   NADH + H+ + UQ ⇌ NAD+ + UQH2  (system)
   Genes: BVU_RS08935 or BVU_RS08930 or nuoH or BVU_RS08895

aerobic respiration I (cytochrome c)
1. NADH:ubiquinone oxidoreductase (H+-transporting);NADH dehydrogenase;NADH-ubiquinone oxidoreductase;proton-translocating NADH-quinone oxidoreductase, EC 7.1.1.2
   NADH + H+ + UQ ⇌ NAD+ + UQH2  (system)
   Genes: BVU_RS08935 or BVU_RS08930 or nuoH or BVU_RS08895

aerobic respiration III (alternative oxidase pathway)
1. NADH:ubiquinone oxidoreductase (H+-transporting);NADH dehydrogenase;NADH-ubiquinone oxidoreductase;proton-translocating NADH-quinone oxidoreductase, EC 7.1.1.2
   NADH + H+ + UQ ⇌ NAD+ + UQH2  (system)
   Genes: BVU_RS08935 or BVU_RS08930 or nuoH or BVU_RS08895

L-glutamate degradation V (via hydroxyglutarate)
1. glutaconyl-CoA decarboxylase
   (E)-glutaconyl-CoA + H+ → CO2 + crotonyl-CoA  (system)
   Genes: BVU_RS10015 or BVU_RS12530

pyruvate fermentation to opines
1. D-octopine synthase, EC 1.5.1.11
   L-arginine + NADH + H+ + pyruvate → D-octopine + NAD+ + H2O  (system)
   Genes: BVU_RS04495

arsenate detoxification III (mycothiol)
1. mycothiol-arsenate ligase, EC 2.8.4.2
   arsenate + mycothiol → mycothiol-arsenate conjugate + H2O  (system)
   Genes: arsB

pyruvate fermentation to acetate V
1. pyruvate dehydrogenase
   CoA + NAD+ + pyruvate → acetyl-CoA + CO2 + NADH  (system)
   Genes: lpdA

superpathway of glycolysis, pyruvate dehydrogenase, TCA, and glyoxylate bypass
1. pyruvate dehydrogenase
   CoA + NAD+ + pyruvate → acetyl-CoA + CO2 + NADH  (system)
   Genes: lpdA

L-glutamate biosynthesis I
1. L-glutamate:NADP+ oxidoreductase (transaminating);glutamate synthase, EC 1.4.1.13
   2-oxoglutarate + L-glutamine + NADPH + H+ → 2 L-glutamate + NADP+  (system)
   Genes: BVU_RS18250 or gltB

L-glutamine degradation II
1. L-glutamate:NADP+ oxidoreductase (transaminating);glutamate synthase, EC 1.4.1.13
   2-oxoglutarate + L-glutamine + NADPH + H+ → 2 L-glutamate + NADP+  (system)
   Genes: BVU_RS18250 or gltB

arsenate detoxification II (glutaredoxin)
1. arsenite-translocating ATPase
   ATP + H2O → ADP + H+ + phosphate  (system)
   Genes: arsA

ATP biosynthesis
1. ATP synthase;H+-translocating V-ATPase;ATP hydrolase, EC 7.1.2.2
   ATP + H2O ⇌ ADP + H+ + phosphate  (system)
   Genes: BVU_RS17900 or atpD or atpA or BVU_RS15130 or BVU_RS17905

adenosylcobalamin salvage from cobalamin
1. cob(II)alamin reductase
   2 CPD-20904 + Reduced-Flavoproteins → 2 CPD-20905 + Oxidized-Flavoproteins + 2 H+  (system)
   Genes: rsxC

cobalamin salvage (eukaryotic)
1. cob(II)alamin reductase
   2 CPD-20904 + Reduced-Flavoproteins → 2 CPD-20905 + Oxidized-Flavoproteins + 2 H+  (system)
   Genes: rsxC

5-hydroxybenzimidazolyl adenosylcobamide biosynthesis from adenosylcobinamide-GDP
1. nicotinate-nucleotide--5-hydroxybenzimidazole phosphoribosyltransferase, EC 2.4.2.21
   5-hydroxybenzimidazole + beta-nicotinate D-ribonucleotide → 5-hydroxybenzimidazole ribotide phosphate + nicotinate + H+  (system)
   Genes: cobT
   Evidence: PMID 26246619

L-asparagine biosynthesis I
1. asparagine synthetase;L-aspartate:L-glutamine amido-ligase (AMP-forming), EC 6.3.5.4
   ATP + L-glutamine + L-aspartate + H2O → AMP + L-asparagine + L-glutamate + diphosphate + H+  (system)
   Genes: asnB

retinol biosynthesis
1. all-trans-retinol dehydrogenase (NADP);NADP-retinol dehydrogenase, EC 1.1.1.300
   all-trans-retinol + NADP+ ⇌ NADPH + H+ + all-trans-retinal  (system)
   Genes: BVU_RS09965

the visual cycle I (vertebrates)
1. all-trans-retinol dehydrogenase (NADP);NADP-retinol dehydrogenase, EC 1.1.1.300
   all-trans-retinol + NADP+ ⇌ NADPH + H+ + all-trans-retinal  (system)
   Genes: BVU_RS09965

L-phenylalanine degradation IV (mammalian, via side chain)
1. phenylacetate-CoA ligase;phenylacetyl-CoA ligase, EC 6.2.1.30
   ATP + CoA + phenylacetate → AMP + phenylacetyl-CoA + diphosphate  (system)
   Genes: BVU_RS11455 or BVU_RS08480

penicillin G and penicillin V biosynthesis
1. phenylacetate-CoA ligase;phenylacetyl-CoA ligase, EC 6.2.1.30
   ATP + CoA + phenylacetate → AMP + phenylacetyl-CoA + diphosphate  (system)
   Genes: BVU_RS11455 or BVU_RS08480

phenylacetate degradation I (aerobic)
1. phenylacetate-CoA ligase;phenylacetyl-CoA ligase, EC 6.2.1.30
   ATP + CoA + phenylacetate → AMP + phenylacetyl-CoA + diphosphate  (system)
   Genes: BVU_RS11455 or BVU_RS08480

phenylacetate degradation II (anaerobic)
1. phenylacetate-CoA ligase;phenylacetyl-CoA ligase, EC 6.2.1.30
   ATP + CoA + phenylacetate → AMP + phenylacetyl-CoA + diphosphate  (system)
   Genes: BVU_RS11455 or BVU_RS08480

NADH to dimethyl sulfoxide electron transfer
1. NADH:menaquinone oxidoreductase (H+-transporting)
   Menaquinones + NADH + H+ → MQH2 + NAD+  (system)
   Genes: BVU_RS08930

NADH to fumarate electron transfer
1. NADH:menaquinone oxidoreductase (H+-transporting)
   Menaquinones + NADH + H+ → MQH2 + NAD+  (system)
   Genes: BVU_RS08930

NADH to hydrogen peroxide electron transfer
1. NADH:menaquinone oxidoreductase (H+-transporting)
   Menaquinones + NADH + H+ → MQH2 + NAD+  (system)
   Genes: BVU_RS08930

NADH to trimethylamine N-oxide electron transfer
1. NADH:menaquinone oxidoreductase (H+-transporting)
   Menaquinones + NADH + H+ → MQH2 + NAD+  (system)
   Genes: BVU_RS08930

nitrate reduction VIII (dissimilatory)
1. NADH:menaquinone oxidoreductase (H+-transporting)
   Menaquinones + NADH + H+ → MQH2 + NAD+  (system)
   Genes: BVU_RS08930

alginate biosynthesis II (bacterial)
1. acetyl donor transporter
   →
   Genes: BVU_RS01180

phosphatidylinositol mannoside biosynthesis
1. polyprenyl-phosphate beta-D-mannosyltransferase
   trans,octacis-decaprenyl phosphate + GDP-alpha-D-mannose → trans,octacis-decaprenylphospho-beta-D-mannose + GDP  (system)
   Genes: BVU_RS11370

NADH to cytochrome bd oxidase electron transfer II
1. cytochrome bd-II terminal oxidase;cytochrome bd-I ubiquinol oxidase
   oxygen + 2 UQH2 → 2 UQ + 2 H2O  (system)
   Genes: cydB or BVU_RS14090

pyruvate to cytochrome bd oxidase electron transfer
1. cytochrome bd-II terminal oxidase;cytochrome bd-I ubiquinol oxidase
   oxygen + 2 UQH2 → 2 UQ + 2 H2O  (system)
   Genes: cydB or BVU_RS14090

succinate to cytochrome bd oxidase electron transfer
1. cytochrome bd-II terminal oxidase;cytochrome bd-I ubiquinol oxidase
   oxygen + 2 UQH2 → 2 UQ + 2 H2O  (system)
   Genes: cydB or BVU_RS14090

5-nitroanthranilate degradation
1. 3-fumarylpyruvate hydrolase, EC 3.7.1.20
   3-fumarylpyruvate + H2O → fumarate + H+ + pyruvate  (system)
   Genes: BVU_RS08325
   Evidence: PMID 2256782

gentisate degradation I
1. 3-fumarylpyruvate hydrolase, EC 3.7.1.20
   3-fumarylpyruvate + H2O → fumarate + H+ + pyruvate  (system)
   Genes: BVU_RS08325
   Evidence: PMID 2256782

L-ascorbate degradation I (bacterial, anaerobic)
1. L-ribulose-5-phosphate 4-epimerase, EC 5.1.3.4
   L-ribulose 5-phosphate ⇌ D-xylulose 5-phosphate  (system)
   Genes: BVU_RS11675

L-ascorbate degradation II (bacterial, aerobic)
1. L-ribulose-5-phosphate 4-epimerase, EC 5.1.3.4
   L-ribulose 5-phosphate ⇌ D-xylulose 5-phosphate  (system)
   Genes: BVU_RS11675